flavin biosynthesis III (fungi) in Anaerostipes caccae L1-92
Subsystem of Generated by homology with MetaCyc database (JunGeng/Microbiota-D3), a genome-scale metabolic model of Anaerostipes caccae L1-92. It holds 7 reactions and 7 genes.

reaction | equation | compartment | EC | gene rule | PMID
GTP cyclohydrolase II | GTP + 3 H2O => 2,5-diamino-6-(5-phospho-D-ribosylamino)pyrimidin-4(3H)-one + formate + diphosphate + 2 H+ | system | 3.5.4.25 | LCQ53_RS10860 | -
3,4-dihydroxy-2-butanone-4-phosphate synthase;3,4-dihydroxy-2-butanone 4-phosphate synthase;3,4 dihydroxy-2-butanone-4-phosphate synthase | D-ribulose 5-phosphate => 1-deoxy-L-glycero-tetrulose 4-phosphate + formate + H+ | system | 4.1.99.12 | LCQ53_RS10860 | -
6,7-dimethyl-8-ribityllumazine synthase | 5-amino-6-(D-ribitylamino)uracil + 1-deoxy-L-glycero-tetrulose 4-phosphate => 6,7-dimethyl-8-(1-D-ribityl)lumazine + H+ + phosphate + 2 H2O | system | 2.5.1.78 | WP_006566499.1 | -
riboflavine synthetase;riboflavin synthase;riboflaving synthase | 2 6,7-dimethyl-8-(1-D-ribityl)lumazine + H+ => 5-amino-6-(D-ribitylamino)uracil + riboflavin | system | 2.5.1.9 | WP_006566501.1 | -
riboflavin kinase | ATP + riboflavin => ADP + FMN + H+ | system | 2.7.1.26 | WP_006566067.1 or WP_006566946.1 | -
FAD synthetase;FMN adenylyltransferase | ATP + FMN + H+ => FAD + diphosphate | system | 2.7.7.2 | WP_006566067.1 or WP_006566946.1 | -
5-amino-6-(5-phospho-D-ribitylamino)uracil phosphatase | 5-amino-6-(5-phospho-D-ribitylamino)uracil + H2O => 5-amino-6-(D-ribitylamino)uracil + phosphate | system | 3.1.3.104 | WP_006565929.1 or LCQ53_RS11610 | -

Genes: LCQ53_RS10860, WP_006566067.1, WP_006566946.1, WP_006565929.1, LCQ53_RS11610, WP_006566501.1, WP_006566499.1